target_model_Cluster01_t1pks_nrps (kaist-sbml/gem): alpha-Linolenic acid metabolism
Organism: an organism or community that the file does not name
7 reactions and 14 genes.

1. R07889
   H2O + OPC8-trans-2-enoyl-CoA <=> OPC8-3-hydroxyacyl-CoA  (cytoplasm)
   Genes: XNR_RS00725

2. rxn07682
   OPC6-trans-2-enoyl-CoA + FADH2 <=> OPC6-CoA + FAD  (cytoplasm)
   Genes: XNR_RS11615 or XNR_RS28435

3. rxn07686
   FADH2 + OPC4-trans-2-enoyl-CoA <=> FAD + OPC4-CoA  (cytoplasm)
   Genes: XNR_RS11615 or XNR_RS28435

4. rxn07678
   FADH2 + OPC8-trans-2-enoyl-CoA <=> OPC8-CoA + FAD  (cytoplasm)
   Genes: XNR_RS11615 or XNR_RS28435

5. R07893
   H2O + OPC6-trans-2-enoyl-CoA <=> OPC6-3-hydroxyacyl-CoA  (cytoplasm)
   Genes: XNR_RS00725

6. R07897
   H2O + OPC4-trans-2-enoyl-CoA <=> OPC4-3-hydroxyacyl-CoA  (cytoplasm)
   Genes: XNR_RS00725

7. rxn07649
   H2O + phosphatidylcholine <=> alpha-linolenate + LPC  (cytoplasm)
   Genes: XNR_RS02485 or XNR_RS27535 or XNR_RS22330 or XNR_RS09850 or XNR_RS08755 or XNR_RS12360 or XNR_RS11405 or XNR_RS02435 or XNR_RS05475 or XNR_RS01275 or XNR_RS25305

Genes: XNR_RS00725, XNR_RS11615, XNR_RS28435, XNR_RS02485, XNR_RS27535, XNR_RS22330, XNR_RS09850, XNR_RS08755, XNR_RS12360, XNR_RS11405, XNR_RS02435, XNR_RS05475, XNR_RS01275, XNR_RS25305